KBase model GCF_001190945.1: Lysine biosynthesis
Organism: Luteipulveratus mongoliensis
8 reactions and 8 genes.
The model file names no subsystems; reactions are grouped by the subsystem or pathway that their identifiers have in BiGG, VMH, KEGG or MetaCyc, so a group may be only a fragment of its pathway.

reaction | equation | compartment | EC | gene rule | PMID
rxn03012 | L-2-Amino-6-oxopimelate → H2O + H+ + tetrahydrodipicolinate | cytosol | 3.5.99.- | - | -
Succinyl-CoA:2,3,4,5-tetrahydropyridine-2,6-dicarboxylate N-succinyltransferase | CoA + N-Succinyl-L-2-amino-6-oxopimelate → H2O + Succinyl-CoA + tetrahydrodipicolinate | cytosol | 2.3.1.117 | VV02_RS20310 | -
N-Succinyl-LL-2,6-diaminoheptanedioate amidohydrolase | H2O + N-Succinyl-L-2,6-diaminopimelate ⇌ Succinate + LL-2,6-Diaminopimelate | cytosol | 3.5.1.18 | VV02_RS20295 | -
LL-2,6-Diaminoheptanedioate 2-epimerase | LL-2,6-Diaminopimelate ⇌ meso-2,6-Diaminopimelate | cytosol | 5.1.1.7 | VV02_RS17775 | -
UDP-N-acetylmuramoyl-L-alanyl-D-glutamate:(L)-meso-2,6-diaminoheptanedioate gamma-ligase (ADP-forming) | ATP + meso-2,6-Diaminopimelate + UDP-N-acetylmuramoyl-L-alanyl-D-glutamate → ADP + Phosphate + H+ + UDP-N-acetylmuramoyl-L-alanyl-D-gamma-glutamyl-meso-2-6-diaminopimelate | cytosol | 6.3.2.13 | VV02_RS00030 and VV02_RS25750 | -
UDP-N-acetylmuramoyl-L-alanyl-D-glutamyl-meso-2,6-diaminoheptanedioate:D-alanyl-D-alanine ligase(ADP-forming) | ATP + Ala-Ala + UDP-N-acetylmuramoyl-L-alanyl-D-gamma-glutamyl-meso-2-6-diaminopimelate → ADP + Phosphate + H+ + UDP-N-acetylmuramoyl-L-alanyl-D-glutamyl-6-carboxy-L-lysyl-D-alanyl- D-alanine | cytosol | 6.3.2.10, 6.3.2.15 | - | -
meso-2,6-diaminoheptanedioate carboxy-lyase (L-lysine-forming) | H+ + meso-2,6-Diaminopimelate → CO2 + L-Lysine | cytosol | 4.1.1.20 | VV02_RS08685 and VV02_RS19555 and VV02_RS24130 | -
2,3,4,5-Tetrahydrodipicolinate:NADP+ oxidoreductase | NADPH + H+ + Dihydrodipicolinate → NADP + tetrahydrodipicolinate | cytosol | 1.3.1.26 | - | -